Exopolysaccharide biosynthesis - Salmonella enterica subsp. arizonae
KEGG pathway ses00543
Organism: Salmonella enterica subsp. arizonae (Prokaryotes > Bacteria > Enterobacteria > Salmonella)
Genes are placed on KEGG's reference pathway by orthology. The organism may not use every step.
Class: Metabolism > Glycan biosynthesis and metabolism

Extracellular polysaccharides or exopolysaccharides (EPS) are diverse macromolecules synthesized by microorganisms and secreted into the surrounding environment. Major parts of biofilms for bacterial communities are formed by exopolysaccharides, such as colonic acid, alginate, Psl polysaccharide, poly-N-acetyl-glucosamine and vibrio polysaccharide. Other examples of EPSs include amylovoran and stewartan in plant-pathogenic bacteria, as well as industrially used xanthan.

Genes:
- SARI_00792: hypothetical protein [K03208]
- SARI_00788: hypothetical protein [K03818; EC 2.3.1.-]
- SARI_00787: hypothetical protein [K13683; EC 2.4.-.-]
- SARI_00785: hypothetical protein [K13684; EC 2.4.-.-]
- SARI_00784: hypothetical protein [K03819; EC 2.3.1.-]
- SARI_00783: hypothetical protein [K25875]
- SARI_03735: hypothetical protein [K02851; EC 2.7.8.33, 2.7.8.35]
- SARI_03724: hypothetical protein [K02852; EC 2.4.1.180]
- SARI_03726: hypothetical protein [K12582; EC 2.4.1.325]
- SARI_03942: hypothetical protein [K00640; EC 2.3.1.30]
